Pathway: RNA polymerase - Wolbachia endosymbiont of Delia radicum
KEGG pathway wej03020
Organism: Wolbachia endosymbiont of Delia radicum (Prokaryotes > Bacteria > Alphaproteobacteria > Wolbachia)
Genes are placed on KEGG's reference pathway by orthology. The organism may not use every step.
Class: Genetic Information Processing > Transcription

Genes:
  L2227_06835: DNA-directed RNA polymerase subunit beta/beta' [K13797; EC 2.7.7.6]
  L2227_01365: DNA-directed RNA polymerase subunit alpha [K03040; EC 2.7.7.6]
  rpoZ (L2227_04260): DNA-directed RNA polymerase subunit omega [K03060; EC 2.7.7.6]
